Vibrio cholerae O395 (ModelSEED/ProjectNotebooks): Starch and sucrose metabolism
Organism: Vibrio cholerae O395
3 reactions and 4 genes.
The model file names no subsystems; reactions are grouped by the subsystem or pathway that their identifiers have in BiGG, VMH, KEGG or MetaCyc, so a group may be only a fragment of its pathway.

1. Sucrose 6-phosphate fructohydrolase (rxn02760), EC 3.2.1.26
   H2O + 6-Phosphosucrose <=> D-Fructose + D-glucose-6-phosphate  (cytosol)
   Genes: peg_519

2. alpha,alpha-Trehalose-6-phosphate phosphoglucohydrolase (rxn00606), EC 3.2.1.122, 3.2.1.93
   H2O + Trehalose 6-phosphate <=> D-Glucose + D-glucose-6-phosphate  (cytosol)
   Genes: peg_1232

3. ATP:alpha-D-glucose-1-phosphate adenyltransferase (rxn00695), EC 2.7.7.27
   Glucose-1-phosphate + ATP <=> ADPglucose + PPi  (cytosol)
   Genes: peg_2021 or peg_557

Genes: peg_519, peg_1232, peg_2021, peg_557